AGORA2 Lactobacillus kunkeei EFB6: Terpenoid backbone biosynthesis
Organism: Lactobacillus kunkeei EFB6
4 reactions and 1 gene.
Reactions are grouped by the subsystem they have in other AGORA2 strains.

- 4-(cytidine 5-diphospho)-2-C-methyl-D-erythritol + ATP -> 2-phospho-4-(cytidine 5-diphospho)-2-C-methyl-D-erythritol + ADP + H+ in the cytoplasm. 4-(cytidine 5-diphospho)-2-C-methyl-D-erythritol kinase (EC 2.7.1.148), encoded by LAKU_RS03115.
- Farnesyl diphosphate + 3 Isopentenyl diphosphate -> all-trans-Hexaprenyl diphosphate + 3 Diphosphate in the cytoplasm. Hexaprenyl-pyrophosphate-synthase (EC 2.5.1.83), no gene assigned.
- all-trans-Hexaprenyl diphosphate + Isopentenyl diphosphate -> all-trans-Heptaprenyl diphosphate + Diphosphate in the cytoplasm. trans-hexaprenyltranstransferase (EC 2.5.1.30), no gene assigned.
- all-trans-Heptaprenyl diphosphate + Isopentenyl diphosphate -> all-trans-Octaprenyl diphosphate + Diphosphate in the cytoplasm. all-trans-Heptaprenyltransferase (EC 2.5.1.90), no gene assigned.